Cardiolipin Biosynthesis CL(8:0/16:0/22:0/a-25:0) (SMP0684347)

Organism: Rattus norvegicus
Category: Metabolite Pathway / Metabolic
Propagated by homology from SMP0234486

Description:
Cardiolipin (CL) is an important component of the inner mitochondrial membrane where it constitutes about 20% of the total lipid composition. It is essential for the optimal function of numerous enzymes that are involved in mitochondrial energy metabolism (Wikipedia). Cardiolipin biosynthesis occurs mainly in the mitochondria, but there also exists an alternative synthesis route for CDP-diacylglycerol that takes place in the endoplasmic reticulum. This second route may supplement this pathway. All membrane-localized enzymes are coloured dark green in the image. First, dihydroxyacetone phosphate (or glycerone phosphate) from glycolysis is used by the cytosolic enzyme glycerol-3-phosphate dehydrogenase [NAD(+)] to synthesize sn-glycerol 3-phosphate. Second, the mitochondrial outer membrane enzyme glycerol-3-phosphate acyltransferase esterifies an acyl-group to the sn-1 position of sn-glycerol 3-phosphate to form 1-acyl-sn-glycerol 3-phosphate (lysophosphatidic acid or LPA). Third, the enzyme 1-acyl-sn-glycerol-3-phosphate acyltransferase converts LPA into phosphatidic acid (PA or 1,2-diacyl-sn-glycerol 3-phosphate) by esterifying an acyl-group to the sn-2 position of the glycerol backbone. PA is then transferred to the inner mitochondrial membrane to continue cardiolipin synthesis. Fourth, magnesium-dependent phosphatidate cytidylyltransferase catalyzes the conversion of PA into CDP-diacylglycerol. Fifth, CDP-diacylglycerol--glycerol-3-phosphate 3-phosphatidyltransferase synthesizes phosphatidylglycerophosphate (PGP). Sixth, phosphatidylglycerophosphatase and protein-tyrosine phosphatase dephosphorylates PGP to form phosphatidylglycerol (PG). Last, cardiolipin synthase catalyzes the synthesis of cardiolipin by transferring a phosphatidyl group from a second CDP-diacylglycerol to PG. It requires a divalent metal cation cofactor.

References:
PMID 15057822, PMID 22673903, PMID 15489334, PMID 15632090